One subsystem of 428 (emmaatlls/git_repository_emma), a genome-scale metabolic model of an organism or community that the file does not name: 136 reactions and 13 genes.
The model file names no subsystems; reactions are grouped by the subsystem or pathway that their identifiers have in BiGG, VMH, KEGG or MetaCyc, so a group may be only a fragment of its pathway.

1. Acyl CoA dehydrogenase  acyl CoA dehydrogenase  oleicyl CoA   C181d9
   Flavin adenine dinucleotide oxidized + Octadecenoyl-CoA (n-C18:1CoA) ⇌ Flavin adenine dinucleotide reduced + Trans cis octadeca 2 9 dienoyl CoA  (cytosol)

2. 3 hydroxyacyl CoA dehydratase  3 hydroxy  9Z  octadecenyl CoA
   S 3 hydroxy 9Z octadecenyl CoA ⇌ H2O + Trans cis octadeca 2 9 dienoyl CoA  (cytosol)
   Genes: IHNGAE_04488

3. 3 hydroxyacyl CoA dehydratase  3 hydroxy  11Z  octadecenyl CoA
   3 hydroxy 11Z octadecenyl CoA ⇌ H2O + Trans cis octadeca 2 11 dienoyl CoA  (cytosol)
   Genes: IHNGAE_04488

4. Acyl CoA dehydrogenase  vaccenyl CoA
   Flavin adenine dinucleotide oxidized + Vaccenyl coenzyme A ⇌ Flavin adenine dinucleotide reduced + Trans cis octadeca 2 11 dienoyl CoA  (cytosol)

5. 3 hydroxyacyl CoA dehydratase  3 hydroxy  9Z  hexadecenyl CoA
   S 3 hydroxy 9Z hexadecenyl CoA ⇌ H2O + (E)-hexadec-2-enoyl-CoA  (cytosol)
   Genes: IHNGAE_04488

6. Acyl CoA dehydrogenase  cis hexadec 9 enoyl CoA
   Flavin adenine dinucleotide oxidized + Hexadecenoyl-CoA (n-C16:1CoA) ⇌ Flavin adenine dinucleotide reduced + (E)-hexadec-2-enoyl-CoA  (cytosol)

7. 3 hydroxyacyl CoA dehydratase  3 hydroxy  7Z  tetradecenyl CoA
   S 3 hydroxy 7Z tetradecenyl CoA ⇌ H2O + Trans cis tetradeca 2 7 dienoyl CoA  (cytosol)
   Genes: IHNGAE_04488

8. 3 hydroxyacyl CoA dehydratase  3 hydroxy  5Z  dodedecenyl CoA
   S 3 hydroxy 5Z dodedecenyl CoA ⇌ Trans cis dodedeca 2 5 dienoyl CoA + H2O  (cytosol)
   Genes: IHNGAE_04488

9. Acyl CoA dehydrogenase  cis dodedec 5 enoyl CoA  C121d5
   Cis dodedec 5 enoyl CoA + Flavin adenine dinucleotide oxidized + H+ ⇌ Trans cis dodedeca 2 5 dienoyl CoA + Flavin adenine dinucleotide reduced  (cytosol)

10. 3 hydroxyacyl CoA dehydratase  3 hydroxy  7Z  hexadecenyl CoA
   S 3 hydroxy 7Z hexadecenyl CoA ⇌ H2O + Trans cis hexadeca 2 7 dienoyl CoA  (cytosol)
   Genes: IHNGAE_04488

11. Acyl CoA dehydrogenase  cis hexadec 7 enoyl CoA
   Flavin adenine dinucleotide oxidized + Cis hexadec 7 enoyl CoA ⇌ Flavin adenine dinucleotide reduced + Trans cis hexadeca 2 7 dienoyl CoA  (cytosol)

12. 3 hydroxyacyl CoA dehydratase  3 hydroxy  5Z  tetradecenyl CoA
   3-hydroxy-(5Z)-dodecenoyl-CoA ⇌ H2O + Trans cis tetradeca 2 5 dienoyl CoA  (cytosol)
   Genes: IHNGAE_04488

13. Acyl CoA dehydrogenase  cis tetradec 5 enoyl CoA
   Flavin adenine dinucleotide oxidized + Cis tetradec 5 enoyl CoATetradecenoyl CoA n C141d5CoA ⇌ Flavin adenine dinucleotide reduced + Trans cis tetradeca 2 5 dienoyl CoA  (cytosol)

14. 3 hydroxyacyl CoA dehydratase  3 hydroxy  6Z  octadecenyl CoA
   S 3 hydroxy 6Z octadecenyl CoA ⇌ H2O + Trans cis octadeca 2 6 dienoyl CoA  (cytosol)
   Genes: IHNGAE_04488

15. Acyl CoA dehydrogenase  petroselenyl CoA
   Flavin adenine dinucleotide oxidized + Petroselenic coenzyme A + 2 H+ ⇌ Flavin adenine dinucleotide reduced + Trans cis octadeca 2 6 dienoyl CoA  (cytosol)

16. 3 hydroxyacyl CoA dehydratase  3 hydroxy  4Z  hexadecenyl CoA
   S 3 hydroxy 4Z hexadecenyl CoA ⇌ H2O + Trans cis hexadeca 2 4 dienoyl CoA  (cytosol)
   Genes: IHNGAE_04488

17. Acyl CoA dehydrogenase  cis hexadec 4 enoyl CoA
   Flavin adenine dinucleotide oxidized + Cis hexadec 4 enoyl CoA + H+ ⇌ Flavin adenine dinucleotide reduced + Trans cis hexadeca 2 4 dienoyl CoA  (cytosol)

18. 3 hydroxyacyl CoA dehydratase  3 hydroxy  9Z 12Z  octadec dienyl CoA
   S 3 hydroxy 9Z 12Z octadecedienyl CoA ⇌ H2O + Trans cis cis octadeca 2 9 12 trienoyl CoA  (cytosol)
   Genes: IHNGAE_04488

19. Acyl CoA dehydrogenase  linoleic coenzyme A
   Flavin adenine dinucleotide oxidized + Linoleic coenzyme A ⇌ Flavin adenine dinucleotide reduced + Trans cis cis octadeca 2 9 12 trienoyl CoA + 2 H+  (cytosol)

20. 3 hydroxyacyl CoA dehydratase  3 hydroxy  7Z 10Z  hexadec dienyl CoA
   3-hydroxy-(7Z,10Z)-hexadecadienoyl-CoA ⇌ H2O + Trans cis cis hexadeca 2 7 10 trienoyl CoA  (cytosol)
   Genes: IHNGAE_04488

21. Acyl CoA dehydrogenase  cis cis hexadec 7 10 dienoyl CoA
   Flavin adenine dinucleotide oxidized + Cis cis hexadec 7 10 dienoyl CoA ⇌ Flavin adenine dinucleotide reduced + Trans cis cis hexadeca 2 7 10 trienoyl CoA  (cytosol)

22. 3 hydroxyacyl CoA dehydratase  3 hydroxy  5Z 8Z  tetradec dienyl CoA
   S 3 hydroxy 5Z 8Z tetradecedienyl CoA ⇌ H2O + Trans cis cis tetradec 2 5 8 trienoyl CoA  (cytosol)
   Genes: IHNGAE_04488

23. Acyl CoA dehydrogenase  cis cis tetradec 5 8 dienoyl CoA
   Flavin adenine dinucleotide oxidized + Cis cis tetradec 5 8 dienoyl CoA ⇌ Flavin adenine dinucleotide reduced + Trans cis cis tetradec 2 5 8 trienoyl CoA  (cytosol)

24. 3 hydroxyacyl CoA dehydratase  3 hydroxy  6Z  dodedecenyl CoA
   S 3 hydroxy 6Z dodedecenyl CoA ⇌ Trans cis dodedec 2 6 dienoyl CoA + H2O  (cytosol)
   Genes: IHNGAE_04488

25. 3 hydroxyacyl CoA dehydratase  3 hydroxy  4Z  decenyl CoA
   3 Hydroxy 4Z decenoyl CoA ⇌ 2 trans 4 cis decadienoyl CoA + H2O  (cytosol)
   Genes: IHNGAE_04488

26. 2 4 dienoyl CoA reductase
   2 trans 4 cis decadienoyl CoA + H+ + Nicotinamide adenine dinucleotide phosphate - reduced → Trans-Dec-2-enoyl-CoA + Nicotinamide adenine dinucleotide phosphate  (cytosol)
   Genes: IHNGAE_01431

27. Acyl CoA dehydrogenase  4 cis decenoyl CoA
   4 cis decenoyl CoA + Flavin adenine dinucleotide oxidized + 2 H+ ⇌ 2 trans 4 cis decadienoyl CoA + Flavin adenine dinucleotide reduced  (cytosol)

28. Fatty acid  CoA ligase  tetradecenoate, EC 6.2.1.3
   ATP + Coenzyme A + Tetradecenoate (n-C14:1) → AMP + Diphosphate + Tetradecenoyl-CoA (n-C14:1CoA)  (cytosol)
   Genes: IHNGAE_01433

29. Fatty acid CoA ligase  octadecenoate transport via vectoral Co A coupling
   ATP [cytosol] + Coenzyme A [cytosol] + H+ [periplasm] + Vaccenic acid [periplasm] → AMP [cytosol] + H+ [cytosol] + Diphosphate [cytosol] + Vaccenyl coenzyme A [cytosol]
   Genes: IHNGAE_01433 or IHNGAE_02086

30. Palmitoyl Coenzyme A Hydrolase
   H2O + Vaccenyl coenzyme A → Coenzyme A + H+ + Vaccenic acid  (cytosol)

31. Fatty acid CoA ligase  petroselenic acid transport via vectoral Co A coupling
   ATP [cytosol] + Coenzyme A [cytosol] + H+ [periplasm] + Petroselaidic acid [periplasm] → AMP [cytosol] + H+ [cytosol] + Diphosphate [cytosol] + Petroselenic coenzyme A [cytosol]
   Genes: IHNGAE_01433 or IHNGAE_02086

32. Fatty acid CoA ligase  linoleic acid transport via vectoral Co A coupling
   ATP [cytosol] + Coenzyme A [cytosol] + H+ [periplasm] + Linoleic acid (all cis C18:2) n-6 [periplasm] → AMP [cytosol] + H+ [cytosol] + Linoleic coenzyme A [cytosol] + Diphosphate [cytosol]
   Genes: IHNGAE_01433 or IHNGAE_02086

33. Linoleoyl-CoA hydrolase (18:2(9Z,12Z)), EC 3.1.2.2
   H2O + Linoleic coenzyme A → Coenzyme A + H+ + Linoleic acid (all cis C18:2) n-6  (cytosol)

34. Fatty acid  CoA ligase  pentanoate
   ATP + Coenzyme A + Pentanoate → AMP + Diphosphate + Pentanoyl-CoA  (cytosol)
   Genes: IHNGAE_01433

35. Fatty acid  CoA ligase  hexanoate
   ATP + Coenzyme A + Hexanoate (n-C6:0) → AMP + Hexanoyl-CoA (n-C6:0CoA) + Diphosphate  (cytosol)
   Genes: IHNGAE_01433

36. Fatty acid  CoA ligase  heptanoate transport via vectoral Co A coupling
   ATP [cytosol] + Coenzyme A [cytosol] + H+ [periplasm] + Heptanoate [periplasm] → AMP [cytosol] + H+ [cytosol] + Heptanoyl-COA [cytosol] + Diphosphate [cytosol]
   Genes: IHNGAE_01433 or IHNGAE_02086

37. Acyl CoA dehydrogenase  heptanoyl CoA
   Flavin adenine dinucleotide oxidized + Heptanoyl-COA + 2 H+ ⇌ Flavin adenine dinucleotide reduced + Hep 2 enoyl CoA  (cytosol)

38. 3 hydroxyacyl CoA dehydratase  3 hydroxyheptanoyl CoA
   H2O + Hep 2 enoyl CoA ⇌ 3 Hydroxyheptanoyl CoA  (cytosol)
   Genes: IHNGAE_04488

39. 3 hydroxyacyl CoA dehydrogenase   3 oxoheptaryl CoA
   3 Hydroxyheptanoyl CoA + Nicotinamide adenine dinucleotide → 3 oxoheptanoyl CoA + H+ + Nicotinamide adenine dinucleotide - reduced  (cytosol)
   Genes: IHNGAE_02605

40. Acetyl CoA C acyltransferase  3 oxoheptaryl CoA
   3 oxoheptanoyl CoA + Coenzyme A → Acetyl-CoA + Pentanoyl-CoA  (cytosol)
   Genes: IHNGAE_04808

41. Fatty acid synthase  n C80   lumped reaction, EC 2.3.1.85
   Acetyl-CoA + 8 H+ + 3 Malonyl CoA + 6 Nicotinamide adenine dinucleotide phosphate - reduced → 3 CO2 + 4 Coenzyme A + 2 H2O + 6 Nicotinamide adenine dinucleotide phosphate + Octanoate (n-C8:0)  (cytosol)
   Genes: IHNGAE_01021 or IHNGAE_03347

42. Fatty acid synthase  n C100, EC 2.3.1.85
   3 H+ + Malonyl CoA + 2 Nicotinamide adenine dinucleotide phosphate - reduced + Octanoate (n-C8:0) → CO2 + Coenzyme A + Decanoate (n-C10:0) + H2O + 2 Nicotinamide adenine dinucleotide phosphate  (cytosol)
   Genes: IHNGAE_01021 or IHNGAE_03347

43. Fatty acid synthase  n C120, EC 2.3.1.85
   Decanoate (n-C10:0) + 3 H+ + Malonyl CoA + 2 Nicotinamide adenine dinucleotide phosphate - reduced → CO2 + Coenzyme A + Dodecanoate (n-C12:0) + H2O + 2 Nicotinamide adenine dinucleotide phosphate  (cytosol)
   Genes: IHNGAE_01021 or IHNGAE_03347

44. Fatty acid synthase  n C140, EC 2.3.1.85
   Dodecanoate (n-C12:0) + 3 H+ + Malonyl CoA + 2 Nicotinamide adenine dinucleotide phosphate - reduced → CO2 + Coenzyme A + H2O + 2 Nicotinamide adenine dinucleotide phosphate + Tetradecanoate (n-C14:0)  (cytosol)
   Genes: IHNGAE_01021 or IHNGAE_03347

45. Fatty acid oxidation (tetradecanoate)
   ATP + 7 Coenzyme A + 6 Flavin adenine dinucleotide oxidized + 6 H2O + 6 Nicotinamide adenine dinucleotide + Tetradecanoate (n-C14:0) → 7 Acetyl-CoA + AMP + 6 Flavin adenine dinucleotide reduced + 6 H+ + 6 Nicotinamide adenine dinucleotide - reduced + Diphosphate  (cytosol)
   Genes: IHNGAE_00678

46. Fatty acid synthase  n C160, EC 2.3.1.85
   3 H+ + Malonyl CoA + 2 Nicotinamide adenine dinucleotide phosphate - reduced + Tetradecanoate (n-C14:0) → CO2 + Coenzyme A + H2O + Hexadecanoate (n-C16:0) + 2 Nicotinamide adenine dinucleotide phosphate  (cytosol)
   Genes: IHNGAE_01021 or IHNGAE_03347

47. Fatty acid oxidation (n-C16:0)
   ATP + 8 Coenzyme A + 7 Flavin adenine dinucleotide oxidized + 7 H2O + Hexadecanoate (n-C16:0) + 7 Nicotinamide adenine dinucleotide → 8 Acetyl-CoA + AMP + 7 Flavin adenine dinucleotide reduced + 7 H+ + 7 Nicotinamide adenine dinucleotide - reduced + Diphosphate  (cytosol)
   Genes: IHNGAE_00678

48. Fatty acid synthase  n C180, EC 2.3.1.85
   3 H+ + Hexadecanoate (n-C16:0) + Malonyl CoA + 2 Nicotinamide adenine dinucleotide phosphate - reduced → CO2 + Coenzyme A + H2O + 2 Nicotinamide adenine dinucleotide phosphate + Octadecanoate (n-C18:0)  (cytosol)
   Genes: IHNGAE_01021 or IHNGAE_03347

49. Fatty acid oxidation (octadecanoate)
   ATP + 9 Coenzyme A + 8 Flavin adenine dinucleotide oxidized + 8 H2O + 8 Nicotinamide adenine dinucleotide + Octadecanoate (n-C18:0) → 9 Acetyl-CoA + AMP + 8 Flavin adenine dinucleotide reduced + 8 H+ + 8 Nicotinamide adenine dinucleotide - reduced + Diphosphate  (cytosol)
   Genes: IHNGAE_00678

50. Fatty acid synthase  n C181
   4 H+ + Hexadecanoate (n-C16:0) + Malonyl CoA + 3 Nicotinamide adenine dinucleotide phosphate - reduced + O2 → CO2 + Coenzyme A + 3 H2O + 3 Nicotinamide adenine dinucleotide phosphate + Octadecenoate (n-C18:1)  (cytosol)
   Genes: IHNGAE_03347

51. FAO10
   ATP + 9 Coenzyme A + 7 Flavin adenine dinucleotide oxidized + 8 H2O + 8 Nicotinamide adenine dinucleotide + Octadecenoate (n-C18:1) → 9 Acetyl-CoA + AMP + 7 Flavin adenine dinucleotide reduced + 8 H+ + 8 Nicotinamide adenine dinucleotide - reduced + Diphosphate  (cytosol)
   Genes: IHNGAE_00678

52. Fatty acid synthase  n C161
   4 H+ + Malonyl CoA + 3 Nicotinamide adenine dinucleotide phosphate - reduced + O2 + Tetradecanoate (n-C14:0) → CO2 + Coenzyme A + 3 H2O + Hexadecenoate (n-C16:1) + 3 Nicotinamide adenine dinucleotide phosphate  (cytosol)
   Genes: IHNGAE_03347

53. FAO11
   ATP + 8 Coenzyme A + 6 Flavin adenine dinucleotide oxidized + 7 H2O + Hexadecenoate (n-C16:1) + 7 Nicotinamide adenine dinucleotide → 8 Acetyl-CoA + AMP + 6 Flavin adenine dinucleotide reduced + 7 H+ + 7 Nicotinamide adenine dinucleotide - reduced + Diphosphate  (cytosol)
   Genes: IHNGAE_00678

54. HDECH
   1-hexadecanoyl-sn-glycerol 3-phosphate + H2O ⇌ Glycerol 3-phosphate + 3 H+ + Hexadecenoate (n-C16:1)  (cytosol)

55. Long-Chain-Fatty-Acid Coenzyme A Ligase
   ATP + Coenzyme A + Dodecanoate (n-C12:0) → AMP + Dodecanoyl-CoA (n-C12:0CoA) + Diphosphate  (cytosol)
   Genes: IHNGAE_01433

56. Fatty acid CoA thioesterase  heptanoate
   H2O + Heptanoyl-COA → Coenzyme A + H+ + Heptanoate  (cytosol)

57. Acyl-CoA synthetase (7:0)
   ATP + Coenzyme A + Heptanoate → AMP + Heptanoyl-COA + Diphosphate  (cytosol)
   Genes: IHNGAE_01256 or IHNGAE_01433

58. Fatty acid  CoA ligase  nonanoic acid transport via vectoral Co A coupling
   ATP [cytosol] + Coenzyme A [cytosol] + H+ [periplasm] + Nonanoate [periplasm] → AMP [cytosol] + H+ [cytosol] + Nonanoyl CoA [cytosol] + Diphosphate [cytosol]
   Genes: IHNGAE_01433 or IHNGAE_02086

59. Acyl CoA dehydrogenase  nonanoyl CoA
   Flavin adenine dinucleotide oxidized + Nonanoyl CoA ⇌ Flavin adenine dinucleotide reduced + Nona 2 enoyl CoA + 2 H+  (cytosol)

60. 3 hydroxyacyl CoA dehydratase  3 hydroxynonanoyl CoA
   H2O + Nona 2 enoyl CoA ⇌ 3 Hydroxynonanoyl CoA  (cytosol)
   Genes: IHNGAE_04488

61. 3 hydroxyacyl CoA dehydrogenase  3 oxononaryl CoA
   3 Hydroxynonanoyl CoA + Nicotinamide adenine dinucleotide → 3 Oxononanoyl CoA + H+ + Nicotinamide adenine dinucleotide - reduced  (cytosol)
   Genes: IHNGAE_02605

62. Acetyl CoA C acyltransferase  3 oxononaryl CoA
   3 Oxononanoyl CoA + Coenzyme A → Acetyl-CoA + Heptanoyl-COA  (cytosol)
   Genes: IHNGAE_04808

63. Fatty acid CoA thioesterase  nonanoate
   H2O + Nonanoyl CoA → Coenzyme A + H+ + Nonanoate  (cytosol)

64. Fatty acid  CoA ligase  nonanoic acid
   ATP + Coenzyme A + Nonanoate → AMP + Nonanoyl CoA + Diphosphate  (cytosol)
   Genes: IHNGAE_01433

65. Fatty acid  CoA ligase  Phenyl decanoate transport via vectoral Co A coupling
   ATP [cytosol] + Coenzyme A [cytosol] + H+ [periplasm] + 10 Phenyldecanoic acid [periplasm] → AMP [cytosol] + H+ [cytosol] + Phenyl Decanoyl CoA Phe C100CoA [cytosol] + Diphosphate [cytosol]
   Genes: IHNGAE_01433 or IHNGAE_02086

66. Acyl CoA dehydrogenase  Phenyldecanoyl CoA
   Flavin adenine dinucleotide oxidized + Phenyl Decanoyl CoA Phe C100CoA + 2 H+ ⇌ Flavin adenine dinucleotide reduced + Phenyl deca 2 enoyl CoA  (cytosol)
   Genes: IHNGAE_01232

67. 3 hydroxyacyl CoA dehydratase  3 hydroxyphenyldecanoyl CoA
   H2O + Phenyl deca 2 enoyl CoA ⇌ 3 Hydroxyphenyldecanoyl CoA  (cytosol)
   Genes: IHNGAE_04488

68. 3 hydroxyacyl CoA dehydrogenase  3 oxophenydecanoyl CoA
   3 Hydroxyphenyldecanoyl CoA + Nicotinamide adenine dinucleotide → 3 Oxophenyldecanoyl CoA + H+ + Nicotinamide adenine dinucleotide - reduced  (cytosol)

69. Fatty acid  CoA ligase  Phenyl pentanoate transport via vectoral Co A coupling
   ATP [cytosol] + Coenzyme A [cytosol] + H+ [periplasm] + 5 phenylvaleric acid [periplasm] → AMP [cytosol] + H+ [cytosol] + Diphosphate [cytosol] + Phenyl Pentanoyl CoA Phe C50CoA [cytosol]
   Genes: IHNGAE_01433 or IHNGAE_02086

70. Acyl CoA dehydrogenase  Phenylpentanoyl CoA
   Flavin adenine dinucleotide oxidized + Phenyl Pentanoyl CoA Phe C50CoA + 2 H+ ⇌ Flavin adenine dinucleotide reduced + Phenyl pent 2 enoyl CoA  (cytosol)
   Genes: IHNGAE_01232

71. 3 hydroxyacyl CoA dehydratase  3 hydroxyphenylpentanoyl CoA
   H2O + Phenyl pent 2 enoyl CoA ⇌ 3 Hydroxyphenylpentanoyl CoA  (cytosol)
   Genes: IHNGAE_04488

72. 3 hydroxyacyl CoA dehydrogenase  3 oxophenypentanoyl CoA
   3 Hydroxyphenylpentanoyl CoA + Nicotinamide adenine dinucleotide → 3 Oxophenylpentanoyl CoA + H+ + Nicotinamide adenine dinucleotide - reduced  (cytosol)

73. Acetyl CoA C acyltransferase  3 oxophenylpentaoyl CoA
   3 Oxophenylpentanoyl CoA + Coenzyme A → Acetyl-CoA + 3 Phenyl propionyl CoA Phe C30 CoA  (cytosol)

74. Acyl CoA dehydrogenase  Phenylpropionyl CoA
   Flavin adenine dinucleotide oxidized + 3 Phenyl propionyl CoA Phe C30 CoA + 2 H+ ⇌ Cinnamoyl CoA + Flavin adenine dinucleotide reduced  (cytosol)
   Genes: IHNGAE_01232

75. Cinnamoyl CoA Hydrolase
   Cinnamoyl CoA + H2O → Trans-Cinnamate + Coenzyme A + H+  (cytosol)

76. Fatty acid  CoA ligase  Phenyl hexanoate transport via vectoral Co A coupling
   ATP [cytosol] + Coenzyme A [cytosol] + H+ [periplasm] + 6 Phenylhexanoic acid [periplasm] → AMP [cytosol] + H+ [cytosol] + Phenyl Hexanoyl CoA Phe C160CoA [cytosol] + Diphosphate [cytosol]
   Genes: IHNGAE_01433 or IHNGAE_02086

77. Acyl CoA dehydrogenase  Phenylhexanoyl CoA
   Flavin adenine dinucleotide oxidized + Phenyl Hexanoyl CoA Phe C160CoA + 2 H+ ⇌ Flavin adenine dinucleotide reduced + Phenyl hexa 2 enoyl CoA  (cytosol)
   Genes: IHNGAE_01232

78. 3 hydroxyacyl CoA dehydratase  3 hydroxyphenylhexanoyl CoA
   H2O + Phenyl hexa 2 enoyl CoA ⇌ 3 Hydroxyphenylhexanoyl CoA  (cytosol)
   Genes: IHNGAE_04488

79. 3 hydroxyacyl CoA dehydrogenase  3 oxophenyhexanoyl CoA
   3 Hydroxyphenylhexanoyl CoA + Nicotinamide adenine dinucleotide → 3 Oxophenylhexanoyl CoA + H+ + Nicotinamide adenine dinucleotide - reduced  (cytosol)

80. Acetyl CoA C acyltransferase  3 oxophenylhexanoyl CoA
   3 Oxophenylhexanoyl CoA + Coenzyme A → Acetyl-CoA + 4 Phenyl butyryl CoA Phe C4CoA  (cytosol)

81. Acyl CoA dehydrogenase  Phenylbutyryl CoA
   Flavin adenine dinucleotide oxidized + 4 Phenyl butyryl CoA Phe C4CoA + 2 H+ ⇌ Flavin adenine dinucleotide reduced + 4 Phenyl but 2 enoyl CoA  (cytosol)
   Genes: IHNGAE_01232

82. 3 hydroxyacyl CoA dehydratase  3 hydroxyphenylbutyryl CoA
   H2O + 4 Phenyl but 2 enoyl CoA ⇌ 3 Hydroxyphenylbutanoyl CoA  (cytosol)
   Genes: IHNGAE_04488

83. 3 hydroxyacyl CoA dehydrogenase  3 oxophenybutyryl CoA
   3 Hydroxyphenylbutanoyl CoA + Nicotinamide adenine dinucleotide → 3 Oxophenylbutanoyl CoA + H+ + Nicotinamide adenine dinucleotide - reduced  (cytosol)

84. Acetyl CoA C acyltransferase  3 oxophenylbutyryl CoA
   3 Oxophenylbutanoyl CoA + Coenzyme A → Acetyl-CoA + Phenylacetyl-CoA  (cytosol)

85. Fatty acid  CoA ligase  Phenyl heptanoate transport via vectoral Co A coupling
   ATP [cytosol] + Coenzyme A [cytosol] + H+ [periplasm] + 7 Phenylheptanoic acid [periplasm] → AMP [cytosol] + H+ [cytosol] + Phenyl Heptanoyl CoA Phe C70CoA [cytosol] + Diphosphate [cytosol]
   Genes: IHNGAE_01433 or IHNGAE_02086

86. Acyl CoA dehydrogenase  Phenylheptanoyl CoA
   Flavin adenine dinucleotide oxidized + Phenyl Heptanoyl CoA Phe C70CoA + 2 H+ ⇌ Flavin adenine dinucleotide reduced + Phenyl hepta 2 enoyl CoA  (cytosol)
   Genes: IHNGAE_01232

87. 3 hydroxyacyl CoA dehydratase  3 hydroxyphenylheptanoyl CoA
   H2O + Phenyl hepta 2 enoyl CoA ⇌ 3 Hydroxyphenylheptanoyl CoA  (cytosol)
   Genes: IHNGAE_04488

88. 3 hydroxyacyl CoA dehydrogenase  3 oxophenyheptanoyl CoA
   3 Hydroxyphenylheptanoyl CoA + Nicotinamide adenine dinucleotide → 3 Oxophenylheptanoyl CoA + H+ + Nicotinamide adenine dinucleotide - reduced  (cytosol)

89. Fatty acid  CoA ligase  Phenyl octanoate transport via vectoral Co A coupling
   ATP [cytosol] + Coenzyme A [cytosol] + H+ [periplasm] + 8 Phenyloctanoic acid [periplasm] → AMP [cytosol] + H+ [cytosol] + Phenyl Octanoyl CoA Phe C80CoA [cytosol] + Diphosphate [cytosol]
   Genes: IHNGAE_01433 or IHNGAE_02086

90. Acyl CoA dehydrogenase  Phenyloctanoyl CoA
   Flavin adenine dinucleotide oxidized + Phenyl Octanoyl CoA Phe C80CoA + 2 H+ ⇌ Flavin adenine dinucleotide reduced + Phenyl octa 2 enoyl CoA  (cytosol)
   Genes: IHNGAE_01232

91. 3 hydroxyacyl CoA dehydratase  3 hydroxyphenyloctanoyl CoA
   H2O + Phenyl octa 2 enoyl CoA ⇌ 3 Hydroxyphenyloctanoyl CoA  (cytosol)
   Genes: IHNGAE_04488

92. 3 hydroxyacyl CoA dehydrogenase  3 oxophenyoctanoyl CoA
   3 Hydroxyphenyloctanoyl CoA + Nicotinamide adenine dinucleotide → 3 Oxophenyloctanoyl CoA + H+ + Nicotinamide adenine dinucleotide - reduced  (cytosol)

93. Acetyl CoA C acyltransferase  3 oxophenyloctanoyl CoA
   3 Oxophenyloctanoyl CoA + Coenzyme A → Acetyl-CoA + Phenyl Hexanoyl CoA Phe C160CoA  (cytosol)

94. Fatty acid  CoA ligase  Phenyl nonanoate transport via vectoral Co A coupling
   ATP [cytosol] + Coenzyme A [cytosol] + H+ [periplasm] + 9 Phenylnonanoic acid [periplasm] → AMP [cytosol] + H+ [cytosol] + Phenyl nonanoyl CoA Phe C90CoA [cytosol] + Diphosphate [cytosol]
   Genes: IHNGAE_01433 or IHNGAE_02086

95. Acyl CoA dehydrogenase  Phenylnonanoyl CoA
   Flavin adenine dinucleotide oxidized + Phenyl nonanoyl CoA Phe C90CoA + 2 H+ ⇌ Flavin adenine dinucleotide reduced + Phenyl nona 2 enoyl CoA  (cytosol)
   Genes: IHNGAE_01232

96. 3 hydroxyacyl CoA dehydratase  3 hydroxyphenylnonanoyl CoA
   H2O + Phenyl nona 2 enoyl CoA ⇌ 3 Hydroxyphenylnonanoyl CoA  (cytosol)
   Genes: IHNGAE_04488

97. 3 hydroxyacyl CoA dehydrogenase  3 oxophenynonanoyl CoA
   3 Hydroxyphenylnonanoyl CoA + Nicotinamide adenine dinucleotide → 3 Oxophenylnonanoyl CoA + H+ + Nicotinamide adenine dinucleotide - reduced  (cytosol)

98. Fatty acid  CoA ligase  6 acetylthiohexanoate transport via vectoral Co A coupling
   6 acetylthiohexanoic acid [periplasm] + ATP [cytosol] + Coenzyme A [cytosol] + H+ [periplasm] → 6 Acetylthiohexanoyl CoA [cytosol] + AMP [cytosol] + H+ [cytosol] + Diphosphate [cytosol]
   Genes: IHNGAE_01433 or IHNGAE_02086

99. Acyl CoA dehydrogenase  6 acetylthiohexanoyl CoA
   6 Acetylthiohexanoyl CoA + Flavin adenine dinucleotide oxidized + 2 H+ ⇌ 6 acetylthiohex 2 enoyl CoA + Flavin adenine dinucleotide reduced  (cytosol)

100. 3 hydroxyacyl CoA dehydratase  3 hydroxy 6 acetylthiohexanoyl CoA
   6 acetylthiohex 2 enoyl CoA + H2O ⇌ 3 Hydroxy 6 acetylthiohexanoyl CoA  (cytosol)
   Genes: IHNGAE_04488

101. 3 hydroxyacyl CoA dehydrogenase  3 oxo 6acetylthiohexanoyl CoA
   3 Hydroxy 6 acetylthiohexanoyl CoA + Nicotinamide adenine dinucleotide → 3 Oxo 6 acetylthiohexanoyl CoA + H+ + Nicotinamide adenine dinucleotide - reduced  (cytosol)
   Genes: IHNGAE_02605

102. Acetyl CoA C acyltransferase  3 oxo 6 acetylthiohexanoyl CoA
   3 Oxo 6 acetylthiohexanoyl CoA + Coenzyme A → 4 Acetylthiobutanoyl CoA + Acetyl-CoA  (cytosol)
   Genes: IHNGAE_04808

103. Acyl CoA dehydrogenase  4 acetylthiobutanoyl CoA
   4 Acetylthiobutanoyl CoA + Flavin adenine dinucleotide oxidized + 2 H+ ⇌ 4 acetylthiobut 2 enoyl CoA + Flavin adenine dinucleotide reduced  (cytosol)

104. 3 hydroxyacyl CoA dehydratase  3 hydroxy 4 acetylthiobutanoyl CoA
   4 acetylthiobut 2 enoyl CoA + H2O ⇌ 3 Hydroxy 4 acetylthiobutanyl CoA  (cytosol)
   Genes: IHNGAE_04488

105. 3 hydroxyacyl CoA dehydrogenase  3 oxo  11Z  octadecenyl CoA
   3 hydroxy 11Z octadecenyl CoA + Nicotinamide adenine dinucleotide → 3 oxo 11Z octadecenyl CoA + H+ + Nicotinamide adenine dinucleotide - reduced  (cytosol)
   Genes: IHNGAE_02605

106. Acetyl CoA C acyltransferase  cis hexadec 9 enoyl CoA
   3 oxo 11Z octadecenyl CoA + Coenzyme A → Acetyl-CoA + Hexadecenoyl-CoA (n-C16:1CoA)  (cytosol)
   Genes: IHNGAE_04808

107. 3 hydroxyacyl CoA dehydrogenase  3 oxo  9Z  hexadecenyl CoA
   S 3 hydroxy 9Z hexadecenyl CoA + Nicotinamide adenine dinucleotide → 3 oxo 9Z hexadecenyl CoA + H+ + Nicotinamide adenine dinucleotide - reduced  (cytosol)
   Genes: IHNGAE_02605

108. Acetyl CoA C acyltransferase  cis tetradec 7 enoyl CoA
   3 oxo 9Z hexadecenyl CoA + Coenzyme A → Acetyl-CoA + Tetradecenoyl-CoA (n-C14:1CoA)  (cytosol)
   Genes: IHNGAE_04808

109. 3 hydroxyacyl CoA dehydrogenase  3 oxo  7Z  tetradecenyl CoA
   S 3 hydroxy 7Z tetradecenyl CoA + Nicotinamide adenine dinucleotide → 3 oxo 7Z tetradecenyl CoA + H+ + Nicotinamide adenine dinucleotide - reduced  (cytosol)
   Genes: IHNGAE_02605

110. Acetyl CoA C acyltransferase  cis dodedec 5 enoyl CoA  C121d5
   3 oxo 7Z tetradecenyl CoA + Coenzyme A → Acetyl-CoA + Cis dodedec 5 enoyl CoA  (cytosol)
   Genes: IHNGAE_04808

111. 3 hydroxyacyl CoA dehydrogenase  3 oxo  5Z  dodedecenyl CoA
   S 3 hydroxy 5Z dodedecenyl CoA + Nicotinamide adenine dinucleotide → 3 oxo 5Z dodedecenyl CoA + H+ + Nicotinamide adenine dinucleotide - reduced  (cytosol)
   Genes: IHNGAE_02605

112. Acetyl CoA C acyltransferase  cis dec 3 enoyl CoA  C101d3
   3 oxo 5Z dodedecenyl CoA + Coenzyme A → Acetyl-CoA + 1-decanoyl-CoA  (cytosol)
   Genes: IHNGAE_04808

113. Decenyl coa cis trans isomerization  cis dec 3 enoyl CoA
   1-decanoyl-CoA → Trans-Dec-2-enoyl-CoA + H+  (cytosol)

114. 3 hydroxyacyl CoA dehydrogenase  3 oxo  9Z  octadecenyl CoA
   S 3 hydroxy 9Z octadecenyl CoA + Nicotinamide adenine dinucleotide → 3 oxo 9Z octadecenyl CoA + H+ + Nicotinamide adenine dinucleotide - reduced  (cytosol)
   Genes: IHNGAE_02605

115. Acetyl CoA C acyltransferase  cis hexadec 7 enoyl CoA
   3 oxo 9Z octadecenyl CoA + Coenzyme A → Acetyl-CoA + Cis hexadec 7 enoyl CoA  (cytosol)
   Genes: IHNGAE_04808

116. 3 hydroxyacyl CoA dehydrogenase  3 oxo  7Z  hexadecenyl CoA
   S 3 hydroxy 7Z hexadecenyl CoA + Nicotinamide adenine dinucleotide → 3 oxo 7Z hexadecenyl CoA + H+ + Nicotinamide adenine dinucleotide - reduced  (cytosol)
   Genes: IHNGAE_02605

117. Acetyl CoA C acyltransferase  cis tetradec 5 enoyl CoA
   3 oxo 7Z hexadecenyl CoA + Coenzyme A → Acetyl-CoA + Cis tetradec 5 enoyl CoATetradecenoyl CoA n C141d5CoA  (cytosol)
   Genes: IHNGAE_04808

118. 3 hydroxyacyl CoA dehydrogenase  3 oxo  5Z  tetradecenyl CoA
   3-hydroxy-(5Z)-dodecenoyl-CoA + Nicotinamide adenine dinucleotide → 3 oxo 5Z tetradecenyl CoA + H+ + Nicotinamide adenine dinucleotide - reduced  (cytosol)
   Genes: IHNGAE_02605

119. Acetyl CoA C acyltransferase  cis dodedec 3 enoyl CoA  C121d3
   3 oxo 5Z tetradecenyl CoA + Coenzyme A → Acetyl-CoA + Cis dodedec 3 enoyl CoAdodedecenoyl CoA n C121d3CoA  (cytosol)
   Genes: IHNGAE_04808

120. Dodecenyl coa cis trans isomerization  cis dodec 3 enoyl CoA
   Cis dodedec 3 enoyl CoAdodedecenoyl CoA n C121d3CoA → Trans-Dodec-2-enoyl-CoA  (cytosol)

121. 3 hydroxyacyl CoA dehydrogenase  3 oxo  6Z  octadecenyl CoA
   S 3 hydroxy 6Z octadecenyl CoA + Nicotinamide adenine dinucleotide → 3 oxo 6Z octadecenyl CoA + H+ + Nicotinamide adenine dinucleotide - reduced  (cytosol)
   Genes: IHNGAE_02605

122. Acetyl CoA C acyltransferase  cis hexadec 4 enoyl CoA
   3 oxo 6Z octadecenyl CoA + Coenzyme A → Acetyl-CoA + Cis hexadec 4 enoyl CoA  (cytosol)
   Genes: IHNGAE_04808

123. 3 hydroxyacyl CoA dehydrogenase  3 oxo  4Z  hexadecenyl CoA
   S 3 hydroxy 4Z hexadecenyl CoA + Nicotinamide adenine dinucleotide → 3 oxo 4Z hexadecenyl CoA + H+ + Nicotinamide adenine dinucleotide - reduced  (cytosol)
   Genes: IHNGAE_02605

124. Acetyl CoA C acyltransferase  cis tetradec 2 enoyl CoA
   3 oxo 4Z hexadecenyl CoA + Coenzyme A → Acetyl-CoA + Cis tetradec 2 enoyl CoATetradecenoyl CoA n C141 2Z CoA  (cytosol)
   Genes: IHNGAE_04808

125. Cis trans enoyl CoA isomerase  cis tetradec 2 enoyl CoA
   Cis tetradec 2 enoyl CoATetradecenoyl CoA n C141 2Z CoA ⇌ Trans-Tetradec-2-enoyl-CoA  (cytosol)

126. 3 hydroxyacyl CoA dehydrogenase  3 oxo  9Z 12Z  octadec dienyl CoA
   S 3 hydroxy 9Z 12Z octadecedienyl CoA + Nicotinamide adenine dinucleotide → 3 oxo 9Z 12Z octadec dienyl CoA + H+ + Nicotinamide adenine dinucleotide - reduced  (cytosol)
   Genes: IHNGAE_02605

127. Acetyl CoA C acyltransferase  cis cis hexadec 7 10 dienoyl CoA
   3 oxo 9Z 12Z octadec dienyl CoA + Coenzyme A → Acetyl-CoA + Cis cis hexadec 7 10 dienoyl CoA  (cytosol)
   Genes: IHNGAE_04808

128. 3 hydroxyacyl CoA dehydrogenase  3 oxo  7Z 10Z  hexadec dienyl CoA
   3-hydroxy-(7Z,10Z)-hexadecadienoyl-CoA + Nicotinamide adenine dinucleotide → 3-oxo-(7Z,10Z)-hexadecadienoyl-CoA + H+ + Nicotinamide adenine dinucleotide - reduced  (cytosol)
   Genes: IHNGAE_02605

129. Acetyl CoA C acyltransferase  cis cis tetradec 5 8 dienoyl CoA
   3-oxo-(7Z,10Z)-hexadecadienoyl-CoA + Coenzyme A → Acetyl-CoA + Cis cis tetradec 5 8 dienoyl CoA  (cytosol)
   Genes: IHNGAE_04808

130. 3 hydroxyacyl CoA dehydrogenase  3 oxo  5Z 8Z  tetradec dienyl CoA
   S 3 hydroxy 5Z 8Z tetradecedienyl CoA + Nicotinamide adenine dinucleotide → 3 oxo 5Z 8Z tetradec dienyl CoA + H+ + Nicotinamide adenine dinucleotide - reduced  (cytosol)
   Genes: IHNGAE_02605

131. Acetyl CoA C acyltransferase  cis cis dodedec 3 6 dienoyl CoA
   3 oxo 5Z 8Z tetradec dienyl CoA + Coenzyme A → Acetyl-CoA + Cis cis dodedec 3 6 dienoyl CoA  (cytosol)
   Genes: IHNGAE_04808

132. Cis trans isomerization  cis trans isomerization  3Z 6Z dodec dienoyl CoA
   Cis cis dodedec 3 6 dienoyl CoA → Trans cis dodedec 2 6 dienoyl CoA  (cytosol)

133. 3 hydroxyacyl CoA dehydrogenase  3 oxo  6Z  dodedecenyl CoA
   S 3 hydroxy 6Z dodedecenyl CoA + Nicotinamide adenine dinucleotide → 3 oxo 6Z dodedecenyl CoA + H+ + Nicotinamide adenine dinucleotide - reduced  (cytosol)
   Genes: IHNGAE_02605

134. Acetyl CoA C acyltransferase  4 cis decenoyl CoA
   3 oxo 6Z dodedecenyl CoA + Coenzyme A → Acetyl-CoA + 4 cis decenoyl CoA  (cytosol)
   Genes: IHNGAE_04808

135. 3 hydroxyacyl CoA dehydrogenase  3 oxo  4Z  decenyl CoA
   3 Hydroxy 4Z decenoyl CoA + Nicotinamide adenine dinucleotide → 3 oxo 4Z decenoyl CoA + H+ + Nicotinamide adenine dinucleotide - reduced  (cytosol)
   Genes: IHNGAE_02605

136. Malonyl-CoA Decarboxylase cytoplasmic, EC 4.1.1.9
   H+ + Malonyl CoA → Acetyl-CoA + CO2  (cytosol)
   Genes: IHNGAE_00957 or IHNGAE_02241

Subsystem: Fatty Acid Metabolism